1918507.0 (lanl/friendlyNets): biotin biosynthesis I
Organism: Candidatus Phosphitivorax anaerolimi
7 reactions and 8 genes.
The model file names no subsystems; reactions are grouped by the subsystem or pathway that their identifiers have in BiGG, VMH, KEGG or MetaCyc, so a group may be only a fragment of its pathway.

1. 3-oxo-glutaryl-[acp] methyl ester synthase
   Malonyl-acp-methyl-ester + Malonyl-acyl-carrierprotein- <=> CO2 + ACP + 3-Ketoglutaryl-ACP-methyl-ester  (cytosol)
   Genes: MDA3786450.1 or MDA3785423.1 or MDA3785333.1 or MDA3785421.1 or MDA3786488.1

2. 3-oxo-glutaryl-[acp] methyl ester reductase, EC 1.1.1.100
   3-Ketoglutaryl-ACP-methyl-ester + NADPH + H+ <=> 3-Hydroxyglutaryl-ACP-methyl-ester + NADP  (cytosol)
   Genes: MDA3785335.1

3. RXN-11477, EC 4.2.1.59
   3-Hydroxyglutaryl-ACP-methyl-ester => H2O + Enoylglutaryl-ACP-methyl-esters  (cytosol)
   Genes: MDA3786452.1

4. RXN-11478, EC 1.3.1.10
   Enoylglutaryl-ACP-methyl-esters + NADPH + H+ <=> Glutaryl-ACP-methyl-esters + NADP  (cytosol)
   Genes: MDA3786451.1

5. 3-oxo-pimeloyl-[acp] methyl ester reductase, EC 1.1.1.100
   3-Ketopimeloyl-ACP-methyl-esters + NADPH + H+ <=> NADP + 3-hydroxypimeloyl-ACP-methyl-esters  (cytosol)
   Genes: MDA3785335.1

6. RXN-11481, EC 4.2.1.59
   3-hydroxypimeloyl-ACP-methyl-esters => H2O + Enoylpimeloyl-ACP-methyl-esters  (cytosol)
   Genes: MDA3786452.1

7. RXN-11482, EC 1.3.1.10
   Enoylpimeloyl-ACP-methyl-esters + NADPH + H+ <=> O-[S-(6-methoxycarbonylhexanoyl)pantetheine-4'-phosphoryl]-L-serine(1-) residue + NADP  (cytosol)
   Genes: MDA3786451.1